AGORA2 Shigella flexneri 2850 71: Reactions with no subsystem
Organism: Shigella flexneri 2850 71
31 reactions and 8 genes.

1. ATP synthase (four protons for one ATP), periplasmatic (ATPS4pp)
   ADP [cytosol] + 4 proton [periplasm] + hydrogenphosphate [cytosol] → ATP [cytosol] + Water [cytosol] + 3 proton [cytosol]

2. cytochrome oxidase bd (ubiquinol-8: 2 protons), periplasmatic (CYTBDpp)
   2 proton [cytosol] + 0.5 O2 [cytosol] + Ubiquinol-8 [cytosol] → Water [cytosol] + 2 proton [periplasm] + Ubiquinone-8 [cytosol]

3. formate dehydrogenase (quinone-8: 2 protons), periplasmatic (FDH2pp)
   Formate [cytosol] + 3 proton [cytosol] + Ubiquinone-8 [cytosol] → Carbon dioxide [cytosol] + 2 proton [periplasm] + Ubiquinol-8 [cytosol]

4. FMNH2-dependent monooxygenase (FDMO), EC 1.14.14.5
   Reduced FMN + Isethionic acid + O2 → FMN + glycolaldehyde + Water + proton + Sulfite  (cytosol)
   Genes: BE84_RS05415

5. FMNH2-dependent monooxygenase (methanesulfonate) (FDMO2), EC 1.14.14.34, 1.14.14.5, 1.14.14.
   Reduced FMN + methanesulfonate + O2 → formaldehyde + FMN + Water + proton + Sulfite  (cytosol)
   Genes: BE84_RS05415

6. FMNH2-dependent monooxygenase (ethanesulfonate) (FDMO3)
   ethanesulfonate + Reduced FMN + O2 → Acetaldehyde + FMN + Water + proton + Sulfite  (cytosol)
   Genes: BE84_RS05415

7. FMNH2-dependent monooxygenase (butanesulfonate) (FDMO4), EC 1.14.14.5
   butanesulfonate + Reduced FMN + O2 → Butanal + FMN + Water + proton + Sulfite  (cytosol)
   Genes: BE84_RS05415

8. FMN-dependent monooxygenase (hexanesulfonate) (FDMO5)
   Reduced FMN + hexanesulfonate + O2 → FMN + Water + proton + hexanal + Sulfite  (cytosol)
   Genes: BE84_RS05415

9. FMNH2-dependent monooxygenase (sulfoacetate) (FDMO6)
   Reduced FMN + O2 + sulfoacetate → FMN + glyoxylate + Water + proton + Sulfite  (cytosol)
   Genes: BE84_RS05415

10. frdo (FRDO), EC 1.18.1.2
   Reduced ferredoxin + Nicotinamide adenine dinucleotide phosphate → Oxidized ferredoxin + proton + Nicotinamide adenine dinucleotide phosphate - reduced  (cytosol)
   Genes: BE84_RS20720

11. hydrogenase (ubiquinone-8: 2 protons), periplasmatic (HYD1pp)
   Hydrogen [cytosol] + 2 proton [cytosol] + Ubiquinone-8 [cytosol] → 2 proton [periplasm] + Ubiquinol-8 [cytosol]

12. NADH dehydrogenase (ubiquinone-8 ) (NADH5), EC 1.6.5.3
   proton + Nicotinamide adenine dinucleotide - reduced + Ubiquinone-8 → Nicotinamide adenine dinucleotide + Ubiquinol-8  (cytosol)
   Genes: BE84_RS06515

13. NADH dehydrogenase (ubiquinone-8 & 3.5 protons), periplasmatic (NADH6pp)
   4.5 proton [cytosol] + Nicotinamide adenine dinucleotide - reduced [cytosol] + Ubiquinone-8 [cytosol] → 3.5 proton [periplasm] + Nicotinamide adenine dinucleotide [cytosol] + Ubiquinol-8 [cytosol]

14. Nitrate reductase (Ubiquinol-8), periplasmatic (NO3R1pp)
   2 proton [cytosol] + Nitrate [cytosol] + Ubiquinol-8 [cytosol] → Water [cytosol] + 2 proton [periplasm] + Nitrite [cytosol] + Ubiquinone-8 [cytosol]

15. Cytochrome c nitrite reductase (NTRIR5), EC 1.7.2.2
   6 Ferricytochrome c + 2 Water + Ammonium ⇌ 6 Ferrocytochrome C + 8 proton + Nitrite  (cytosol)
   Genes: BE84_RS19680

16. Respiratory nitrate reductase, periplasmic (Ubiquinol), periplasmatic (NO3rPuqpp)
   Nitrate [periplasm] + Ubiquinol-8 [cytosol] → Water [periplasm] + Nitrite [periplasm] + Ubiquinone-8 [cytosol]

17. Ammonia-forming cytochrome c nitrite reductase, periplasmic (Menaquinol), periplasmatic (NO2rPmqpp)
   2 proton [periplasm] + 3 Menaquinol 8 [cytosol] + Nitrite [periplasm] → 2 Water [periplasm] + 3 Menaquinone 8 [cytosol] + Ammonium [periplasm]

18. Hydrogenase (menaquinone8: 2 protons), periplasmatic (HYD2pp)
   Hydrogen [cytosol] + 2 proton [cytosol] + Menaquinone 8 [cytosol] → 2 proton [periplasm] + Menaquinol 8 [cytosol]

19. Cytochrome oxidase, proton pump (Menaquinol), periplasmatic (CYOmqpp)
   4 proton [cytosol] + Menaquinol 8 [cytosol] + 0.5 O2 [cytosol] → Water [cytosol] + 4 proton [periplasm] + Menaquinone 8 [cytosol]

20. NADH dehydrogenase (menaquinone-8 & 0 protons) (NADH10), EC 1.6.5.3
   proton + Menaquinone 8 + Nicotinamide adenine dinucleotide - reduced → Menaquinol 8 + Nicotinamide adenine dinucleotide  (cytosol)
   Genes: BE84_RS06515

21. cytochrome oxidase bd (menaquinol-8: 2 protons), periplasmatic (CYTBD2pp)
   2 proton [cytosol] + Menaquinol 8 [cytosol] + 0.5 O2 [cytosol] → Water [cytosol] + 2 proton [periplasm] + Menaquinone 8 [cytosol]

22. bio1
   0.0030965 10-Formyltetrahydrofolate + 0.0030965 2-Demethylmenaquinone 8 + 0.0030965 5-Methyltetrahydrofolate + 0.0030965 acyl carrier protein + 0.025011 Peptidoglycan polymer (n subunits) + 0.0030965 Adenosylcobalamin + 0.42793 L-alanine + 0.0030965 S-Adenosyl-L-methionine + 0.2467 L-arginine + 0.20083 L-asparagine + 0.20083 L-aspartate + 40.1102 ATP + 0.0030965 calcium(2+) + 0.0030965 Chloride + 0.010648 cardiolipin (tetraoctadecanoyl, n-C18:0) + 0.010648 cardiolipin (14-methyl-hexadecanoyl, anteiso-C17) + 0.010648 cardiolipin (15-methyl-hexadecanoyl, iso-C17) + 0.0030965 Coenzyme A + 0.0030965 Co2+ + 0.025011 core oligosaccharide lipid A + 0.084104 CTP + 0.0030965 Cu2+ + 0.076147 L-cysteine + 0.0157 dATP + 0.016341 dCTP + 0.016341 dGTP + DNA replication + 0.02504 dTDP-L-rhamnose + 0.0157 dTTP + 0.0030965 Flavin adenine dinucleotide oxidized + 0.0030965 Fe2+ + 0.0030965 Fe3+ + 0.21909 L-glutamine + 0.21909 L-glutamate + 0.50987 Glycine + 0.0030965 Reduced glutathione + 0.13541 GTP + 35.5403 Water + 0.079264 L-histidine + 0.2418 L-isoleucine + 0.0030965 potassium + 0.02504 KDO(2)-lipid IV(A) with laurate + 0.37539 L-leucine + 0.28544 L-lysine + 0.1278 L-methionine + 0.0030965 magnesium + 0.0030965 Mn2+ + 0.0030965 Menaquinone 8 + 0.0030965 Nicotinamide adenine dinucleotide + 0.0030965 Nicotinamide adenine dinucleotide phosphate + 0.010648 phosphatidylethanolamine (dioctadecanoyl, n-C18:0) + 0.010648 Phosphatidylethanolamine (14-methyl-hexadecanoyl, anteiso-C17) + 0.010648 Phosphatidylethanolamine (15-methyl-hexadecanoyl, iso-C17) + 0.010648 Phosphatidylglycerol (dioctadecanoyl, n-C18:0) + 0.010648 Phosphatidylglycerol (14-methyl-hexadecanoyl, anteiso-C17) + 0.010648 Phosphatidylglycerol (15-methyl-hexadecanoyl, iso-C17) + 0.15452 L-phenylalanine + 0.0030965 Protoheme + 0.18435 L-proline + Protein biosynthesis + 0.0030965 Putrescine + 0.0030965 Pyridoxal 5-phosphate + 0.0030965 Ubiquinone-8 + 0.0030965 Riboflavin + RNA transcription + 0.17946 L-serine + 0.0030965 Siroheme + 0.0030965 sulfate + 0.0030965 Spermidine + 0.0030965 5,6,7,8-Tetrahydrofolate + 0.0030965 Thiamine diphosphate + 0.21107 L-threonine + 0.047202 L-tryptophan + 0.12068 L-tyrosine + 0.025011 Undecaprenyl diphosphate + 0.090832 UTP + 0.35223 L-valine + 0.0030965 Zinc → 0.025011 Peptidoglycan polymer (n-1 subunits) + 40 ADP + 0.0030965 apoprotein + Produced biomass + 0.0030965 Cobinamide + 0.0030965 5,6-Dimethylbenzimidazole + 40 proton + 39.9969 hydrogenphosphate + 0.4846 Diphosphate  (cytosol)

23. Dimethyl sulfoxide reductase (Menaquinol), periplasmatic (DMSORmqpp)
   Dimethyl sulfoxide [periplasm] + Menaquinol 8 [cytosol] → Dimethyl sulfide [periplasm] + Water [periplasm] + Menaquinone 8 [cytosol]

24. Nitrate reductase (Menaquinol-8), periplasmatic (NO3R2pp)
   2 proton [cytosol] + Menaquinol 8 [cytosol] + Nitrate [cytosol] → Water [cytosol] + 2 proton [periplasm] + Menaquinone 8 [cytosol] + Nitrite [cytosol]

25. Respiratory nitrate reductase, periplasmic (Menaquinol), periplasmatic (NO3rPmqpp)
   Menaquinol 8 [cytosol] + Nitrate [periplasm] → Water [periplasm] + Menaquinone 8 [cytosol] + Nitrite [periplasm]

26. Ammonia-forming cytochrome c nitrite reductase, periplasmic (Ubiquinol), periplasmatic (NO2rPuqpp)
   2 proton [periplasm] + Nitrite [periplasm] + 3 Ubiquinol-8 [cytosol] → 2 Water [periplasm] + Ammonium [periplasm] + 3 Ubiquinone-8 [cytosol]

27. Trimethylamine N-oxide reductase menaquinol 8 (extracellular) irreversible, periplasmatic (TMAOR1epp)
   proton [periplasm] + Menaquinol 8 [cytosol] + Trimethylamine N-oxide [periplasm] → Water [periplasm] + Menaquinone 8 [cytosol] + trimethylamine [periplasm]

28. Trimethylamine N-oxide reductase demethylmenaquinol 8 (extracellular), periplasmatic (TMAOR2epp)
   2-Demethylmenaquinol 8 [cytosol] + proton [periplasm] + Trimethylamine N-oxide [periplasm] ⇌ 2-Demethylmenaquinone 8 [cytosol] + Water [periplasm] + trimethylamine [periplasm]

29. Hydrogenase (Demethylmenaquinone-8: 2 protons) (HYD3), EC 1.12.99.6
   2-Demethylmenaquinone 8 + Hydrogen → 2-Demethylmenaquinol 8  (cytosol)
   Genes: (BE84_RS05635 or BE84_RS17660) and (BE84_RS05640 or BE84_RS17645)

30. Dimethyl sulfoxide reductase (2-demethylmenaquinone), periplasmatic (DMSORdmqpp)
   2-Demethylmenaquinol 8 [cytosol] + Dimethyl sulfoxide [periplasm] → 2-Demethylmenaquinone 8 [cytosol] + Dimethyl sulfide [periplasm] + Water [periplasm]

31. NADH dehydrogenase (demethylmenaquinone-8 & 0 protons) (NADH9), EC 1.6.5.3
   2-Demethylmenaquinone 8 + proton + Nicotinamide adenine dinucleotide - reduced → 2-Demethylmenaquinol 8 + Nicotinamide adenine dinucleotide  (cytosol)
   Genes: BE84_RS06515

Genes: BE84_RS05415, BE84_RS20720, BE84_RS05635, BE84_RS17660, BE84_RS05640, BE84_RS17645, BE84_RS06515, BE84_RS19680